One subsystem of filtered-Reactions.tbl (DriesClose/Validation-PaRMMoSaHN), a genome-scale metabolic model of an organism or community that the file does not name: 19 reactions and 7 genes.

- NAD + Ethanol <-> H+ + NADH + Acetaldehyde in the cytosol. Ethanol:NAD+ oxidoreductase (EC 1.1.1.1), encoded by BCPNCO_19285 or BCPNCO_19935. KEGG R00754; MetaNetX MNXR95725.
- Phosphate + Propionyl-CoA <-> CoA + Propionyl phosphate in the cytosol. propanoyl-CoA:phosphate propanoyltransferase (EC 2.3.1.222), encoded by BCPNCO_08995. KEGG R00921; MetaNetX MNXR102416.
- NAD + Glycerol <-> H+ + NADH + D-Glyceraldehyde in the cytosol. Glycerol:NAD+ oxidoreductase (EC 1.1.1.1), encoded by BCPNCO_19285 or BCPNCO_19935. KEGG R01036; MetaNetX MNXR95709.
- NAD + Retinol <-> H+ + NADH + Retinal in the cytosol. Retinol:NAD+ oxidoreductase (EC 1.1.1.1), encoded by BCPNCO_19285 or BCPNCO_19935. KEGG R02124; MetaNetX MNXR103439.
- H+ + NADH + Propanal <-> NAD + Optal in the cytosol. Propane-1,3-diol:NAD+ 1-oxidoreductase (EC 1.1.1.1), encoded by BCPNCO_19285 or BCPNCO_19415 or BCPNCO_19935. KEGG R02377; MetaNetX MNXR95727.
- NAD + 2-phenylethanol <-> H+ + NADH + alpha-Tolualdehyde in the cytosol. Phenylethylalcohol:NAD+ oxidoreductase (EC 1.1.1.1), encoded by BCPNCO_19285 or BCPNCO_19935. KEGG R02611; MetaNetX MNXR95722.
- H+ + ATP + Isobutyrate <-> ADP + 2-Methylpropionyl phosphate in the cytosol. ATP:branched-chain-fatty-acid 1-phosphotransferase (EC 2.7.2.7, 2.7.2.1, 2.7.2.15, 2.7.2.14), encoded by BCPNCO_08585 or BCPNCO_09000 or BCPNCO_15700. KEGG R04002; MetaNetX MNXR108581.
- NAD + Tyrosol <-> H+ + NADH + 4-Hydroxyphenylacetaldehyde in the cytosol. 4-Hydroxyphenylethanol:NAD+ oxidoreductase (EC 1.1.1.1), encoded by BCPNCO_19285 or BCPNCO_19935. KEGG R04304; MetaNetX MNXR108795.
- NAD + 5beta-Cholestane-3alpha,7alpha,26-triol <-> H+ + NADH + 3alpha,7alpha-Dihydroxy-5beta-cholestan-26-al in the cytosol. rxn03282 (EC 1.1.1.1), encoded by BCPNCO_19285 or BCPNCO_19935. KEGG R04805; MetaNetX MNXR109129.
- NAD + 3,4-Dihydroxyphenylethyleneglycol <-> H+ + NADH + 3,4-Dihydroxymandelaldehyde in the cytosol. 3,4-Dihydroxyphenylethyleneglycol:NAD+ oxidoreductase (EC 1.1.1.1), encoded by BCPNCO_19285 or BCPNCO_19935. KEGG R04880; MetaNetX MNXR94833.
- NAD + Isoamyl alcohol <-> H+ + NADH + 3-Methylbutanal in the cytosol. 3-Methylbutanol:NAD(P) oxidoreductase (EC 1.1.1.1), encoded by BCPNCO_19285 or BCPNCO_19935. MetaNetX MNXR95720.
- NAD + 1-Naphthalenemethanol <-> H+ + NADH + 1-Naphthaldehyde in the cytosol. 1-hydroxymethylnaphthalene:NAD+ oxidoreductase (EC 1.1.1.1), encoded by BCPNCO_19285 or BCPNCO_19935. KEGG R06917; MetaNetX MNXR110642.
- NAD + (2-Naphthyl)methanol <-> H+ + NADH + 2-Naphthaldehyde in the cytosol. (2-naphthyl)methanol:NAD+ oxidoreductase (EC 1.1.1.1), encoded by BCPNCO_19285 or BCPNCO_19935. KEGG R06927; MetaNetX MNXR110652.
- H+ + NADH + Chloral hydrate -> H2O + NAD + Trichloroethanol in the cytosol. Trichloroethanol:NAD+ oxidoreductase (EC 1.1.1.1), encoded by BCPNCO_19285 or BCPNCO_19935. KEGG R07105; MetaNetX MNXR110813.
- H+ + NADH + Aldophosphamide <-> NAD + Alcophosphamide in the cytosol. alcophosphamide:NAD+ oxidoreductase (EC 1.1.1.1), encoded by BCPNCO_19285 or BCPNCO_19935. KEGG R08281; MetaNetX MNXR111836.
- NAD + 2-Phenyl-1,3-propanediol monocarbamate <-> H+ + NADH + 3-Carbamoyl-2-phenylpropionaldehyde in the cytosol. 2-phenyl-1,3-propanediol monocarbamate:NAD+ oxidoreductase (EC 1.1.1.1), encoded by BCPNCO_19285 or BCPNCO_19935. KEGG R08306; MetaNetX MNXR111858.
- NAD + 4-Hydroxy-5-phenyltetrahydro-1,3-oxazin-2-one <-> H+ + NADH + 5-Phenyl-1,3-oxazinane-2,4-dione in the cytosol. 4-hydroxy-5-phenyltetrahydro-1,3-oxazin-2-one:NAD+ oxidoreductase (EC 1.1.1.1), encoded by BCPNCO_19285 or BCPNCO_19935. KEGG R08310; MetaNetX MNXR111862.
- NAD + trans-3-Chloro-2-propene-1-ol <-> H+ + NADH + 3-Chloroallyl aldehyde in the cytosol. trans-3-Chloro-2-propene-1-ol:NAD+ oxidoreductase (EC 1.1.1.1), encoded by BCPNCO_19285 or BCPNCO_19935. KEGG R05233; MetaNetX MNXR109409.
- NAD + cis-3-Chloro-2-propene-1-ol <-> H+ + NADH + cis-3-Chloroallyl aldehyde in the cytosol. cis-3-Chloro-2-propene-1-ol:NAD+ oxidoreductase (EC 1.1.1.1), encoded by BCPNCO_19285 or BCPNCO_19935. KEGG R05234; MetaNetX MNXR109410.

Genes: BCPNCO_19285, BCPNCO_19935, BCPNCO_08995, BCPNCO_19415, BCPNCO_08585, BCPNCO_09000, BCPNCO_15700

Subsystem: (S)-propane-1,2-diol degradation